One subsystem of Lactobacillus gasseri strain AL5 (Tjmoutinho/Lactobacillus), a genome-scale metabolic model of Lactobacillus gasseri: 3 reactions and 5 genes.
The model file names no subsystems; reactions are grouped by the subsystem or pathway that their identifiers have in BiGG, VMH, KEGG or MetaCyc, so a group may be only a fragment of its pathway.

1. 4-hydroxy-5-phenyltetrahydro-1,3-oxazin-2-one:NAD+ oxidoreductase, EC 1.1.1.1
   NAD + 4-Hydroxy-5-phenyltetrahydro-1,3-oxazin-2-one ⇌ NADH + H+ + 5-Phenyl-1,3-oxazinane-2,4-dione  (cytosol)
   Genes: 1596__SBML_DOT2SBML_DOT__peg_._1199 or 1596__SBML_DOT2SBML_DOT__peg_._1713 or 1596__SBML_DOT2SBML_DOT__peg_._1859 or 1596__SBML_DOT2SBML_DOT__peg_._1947 or 1596__SBML_DOT2SBML_DOT__peg_._1948

2. alcophosphamide:NAD+ oxidoreductase, EC 1.1.1.1
   NADH + H+ + Aldophosphamide ⇌ NAD + Alcophosphamide  (cytosol)
   Genes: 1596__SBML_DOT2SBML_DOT__peg_._1199 or 1596__SBML_DOT2SBML_DOT__peg_._1713 or 1596__SBML_DOT2SBML_DOT__peg_._1859 or 1596__SBML_DOT2SBML_DOT__peg_._1947 or 1596__SBML_DOT2SBML_DOT__peg_._1948

3. 2-phenyl-1,3-propanediol monocarbamate:NAD+ oxidoreductase, EC 1.1.1.1
   NAD + 2-Phenyl-1,3-propanediol monocarbamate ⇌ NADH + H+ + 3-Carbamoyl-2-phenylpropionaldehyde  (cytosol)
   Genes: 1596__SBML_DOT2SBML_DOT__peg_._1199 or 1596__SBML_DOT2SBML_DOT__peg_._1713 or 1596__SBML_DOT2SBML_DOT__peg_._1859 or 1596__SBML_DOT2SBML_DOT__peg_._1947 or 1596__SBML_DOT2SBML_DOT__peg_._1948

Subsystem: Drug metabolism - cytochrome P450